Pathway: Metabolic pathways - Legionella pneumophila subsp. pneumophila Thunder Bay (part 3 of 6)
KEGG pathway lpm01100
Organism: Legionella pneumophila subsp. pneumophila Thunder Bay (Prokaryotes > Bacteria > other Gammaproteobacteria > Legionella)
The steps and any description are KEGG's general ones. This genome's genes are matched to them by orthology.

## GDP-Man biosynthesis, Fru-6P => GDP-Man (module M01000, complete in this genome)
(1) D-Fructose 6-phosphate <=> D-Mannose 6-phosphate. D-Mannose 6-phosphate <=> D-Fructose 6-phosphate (R00772, EC 5.3.1.8). Catalysed by mannose-1-phosphate guanylyltransferase / mannose-6-phosphate isomerase: rfbA (LP6_2917).
(2) D-Mannose 6-phosphate <=> D-Mannose 1-phosphate (R01818, EC 5.4.2.8). Catalysed by phosphomannomutase / phosphoglucomutase: algC (LP6_2516).
(3) D-Mannose 1-phosphate <=> GDP-mannose. GTP + D-Mannose 1-phosphate <=> Diphosphate + GDP-mannose (R00885, EC 2.7.7.13). Catalysed by mannose-1-phosphate guanylyltransferase / mannose-6-phosphate isomerase: rfbA.

## C10-C20 isoprenoid biosynthesis, bacteria (module M00364, complete in this genome)
(1) Dimethylallyl diphosphate + Isopentenyl diphosphate <=> Geranyl diphosphate. Dimethylallyl diphosphate + Isopentenyl diphosphate <=> Diphosphate + Geranyl diphosphate (R01658, EC 2.5.1.1). Catalysed by farnesyl diphosphate synthase: ispA (LP6_2357).
(2) Geranyl diphosphate + Isopentenyl diphosphate <=> trans,trans-Farnesyl diphosphate. Geranyl diphosphate + Isopentenyl diphosphate <=> Diphosphate + trans,trans-Farnesyl diphosphate (R02003, EC 2.5.1.10). Catalysed by farnesyl diphosphate synthase: ispA.
(3) trans,trans-Farnesyl diphosphate + Isopentenyl diphosphate <=> Geranylgeranyl diphosphate. Reaction R02061. No gene is listed for this step.

## Glutathione biosynthesis, glutamate => glutathione (module M00118, complete in this genome)
(1) L-Glutamate <=> gamma-L-Glutamyl-L-cysteine. ATP + L-Glutamate + L-Cysteine <=> ADP + Orthophosphate + gamma-L-Glutamyl-L-cysteine (R00894, EC 6.3.2.2). Catalysed by glutamate---cysteine ligase: gshA (LP6_1826); glutamate---cysteine ligase / carboxylate-amine ligase: ybdK (LP6_0598), LP6_2753.
(2) gamma-L-Glutamyl-L-cysteine <=> Glutathione. ATP + gamma-L-Glutamyl-L-cysteine + Glycine <=> ADP + Orthophosphate + Glutathione (R00497, EC 6.3.2.3). Catalysed by glutathione synthase: gshB (LP6_1825).

## Phosphate acetyltransferase-acetate kinase pathway, acetyl-CoA => acetate (module M00579, complete in this genome)
(1) Acetyl-CoA <=> Acetyl phosphate. Acetyl-CoA + Orthophosphate <=> CoA + Acetyl phosphate (R00230, EC 2.3.1.8). Catalysed by phosphate acetyltransferase: pta (LP6_2290).
(2) Acetyl phosphate <=> Acetate. ATP + Acetate <=> ADP + Acetyl phosphate (R00315, EC 2.7.2.1). Catalysed by acetate kinase: ackA2 (LP6_2291).

## Proline degradation, proline => glutamate (module M00970, complete in this genome)
(1) L-Proline <=> (S)-1-Pyrroline-5-carboxylate. L-Proline + Quinone <=> (S)-1-Pyrroline-5-carboxylate + Hydroquinone (R01253, EC 1.5.5.2). Catalysed by RHH-type transcriptional regulator, proline utilization regulon repressor / proline dehydrogenase / delta 1-pyrroline-5-carboxylate dehydrogenase: putA (LP6_1673).
(2) (S)-1-Pyrroline-5-carboxylate <=> L-Glutamate 5-semialdehyde. L-Glutamate 5-semialdehyde <=> (S)-1-Pyrroline-5-carboxylate + H2O (R03314). Non-enzymatic.
(3) L-Glutamate 5-semialdehyde <=> L-Glutamate. L-Glutamate 5-semialdehyde + NADP+ + H2O <=> L-Glutamate + NADPH + H+ (R13148, EC 1.2.1.88). Catalysed by RHH-type transcriptional regulator, proline utilization regulon repressor / proline dehydrogenase / delta 1-pyrroline-5-carboxylate dehydrogenase: putA.

## Reductive citrate cycle (Arnon-Buchanan cycle) (module M00173, partly present)
(1) Acetyl-CoA <=> Pyruvate. Reaction R01196 (LP6_0935, korB), as in the alternative to steps 1-3 of module M00307.
(2) Pyruvate <=> Phosphoenolpyruvate. ATP + Pyruvate + H2O <=> AMP + Phosphoenolpyruvate + Orthophosphate (R00199, EC 2.7.9.2). Catalysed by pyruvate, water dikinase: LP6_2197.
(3) Phosphoenolpyruvate <=> Oxaloacetate. Orthophosphate + Oxaloacetate <=> H2O + Phosphoenolpyruvate + CO2 (R00345, EC 4.1.1.31). Catalysed by phosphoenolpyruvate carboxylase: capP (LP6_1585).
  Alternative to steps 2-3: Pyruvate <=> Oxaloacetate. ATP + Pyruvate + HCO3- <=> ADP + Orthophosphate + Oxaloacetate (R00344, EC 6.4.1.1). Catalysed by pyruvate carboxylase subunit A: LP6_2696; pyruvate carboxylase subunit B: LP6_0457.
(4) Oxaloacetate <=> (S)-Malate. Reaction R00342 (mdh), as in step 10 of module M00009.
(5) (S)-Malate <=> Fumarate. Reaction R01082 (fumC), as in step 9 of module M00009.
(6) Fumarate <=> Succinate. Reaction R02164 (sdhA1, sdhB1, sdhC, sdhD), as in step 8 of module M00009.
(7) Succinate <=> Succinyl-CoA. Reaction R00405 (sucD, sucC), as in step 7 of module M00009.
(8) Succinyl-CoA <=> 2-Oxoglutarate. Reaction R01197 (LP6_0935, korB), as in the alternative to steps 4-5 of module M00009.
(9) 2-Oxoglutarate <=> Isocitrate. Reaction R00267 (icd), as in step 3 of module M00009.
(10) Isocitrate <=> cis-Aconitate. Reaction R01900 (acnA), as in step 2 of module M00009.
(11) cis-Aconitate <=> Citrate. Reaction R01325 (acnA), as in step 2 of module M00009.
(12) Citrate <=> (3S)-Citryl-CoA. Reaction R01322. No gene is listed for this step.
(13) (3S)-Citryl-CoA <=> Oxaloacetate + Acetyl-CoA. Reaction R00354. No gene is listed for this step.

## Tetrahydrofolate biosynthesis, GTP => THF (module M00126, partly present)
(1) GTP <=> Formamidopyrimidine nucleoside triphosphate. Reaction R00428 (folE), as in step 1 of module M00988.
(2) Formamidopyrimidine nucleoside triphosphate <=> 2,5-Diaminopyrimidine nucleoside triphosphate. Reaction R05046 (folE), as in step 2 of module M00988.
(3) 2,5-Diaminopyrimidine nucleoside triphosphate <=> 2,5-Diamino-6-(5'-triphosphoryl-3',4'-trihydroxy-2'-oxopentyl)-amino-4-oxopyrimidine. Reaction R05048 (folE), as in step 3 of module M00988.
(4) 2,5-Diamino-6-(5'-triphosphoryl-3',4'-trihydroxy-2'-oxopentyl)-amino-4-oxopyrimidine <=> 7,8-Dihydroneopterin 3'-triphosphate. Reaction R04639 (folE), as in step 4 of module M00988.
(5) 7,8-Dihydroneopterin 3'-triphosphate <=> Dihydroneopterin phosphate. Reaction R04638. No gene is listed for this step.
(6) Dihydroneopterin phosphate <=> 7,8-Dihydroneopterin. Reaction R04621. No gene is listed for this step.
(7) 7,8-Dihydroneopterin <=> 6-(Hydroxymethyl)-7,8-dihydropterin. 7,8-Dihydroneopterin <=> Glycolaldehyde + 6-(Hydroxymethyl)-7,8-dihydropterin (R03504, EC 4.1.2.25). Catalysed by 7,8-dihydroneopterin aldolase/epimerase/oxygenase: folB (LP6_2009).
(8) 6-(Hydroxymethyl)-7,8-dihydropterin <=> 6-Hydroxymethyl-7,8-dihydropterin diphosphate. ATP + 6-(Hydroxymethyl)-7,8-dihydropterin <=> AMP + 6-Hydroxymethyl-7,8-dihydropterin diphosphate (R03503, EC 2.7.6.3). Catalysed by 2-amino-4-hydroxy-6-hydroxymethyldihydropteridine diphosphokinase: LP6_1517.
(9) From the product of step 7: 6-(Hydroxymethyl)-7,8-dihydropterin <=> Dihydropteroate. 6-(Hydroxymethyl)-7,8-dihydropterin + 4-Aminobenzoate <=> Dihydropteroate + H2O (R03066, EC 2.5.1.15). Catalysed by dihydropteroate synthase: folP (LP6_2824).
(10) From the product of step 8: 6-Hydroxymethyl-7,8-dihydropterin diphosphate <=> Dihydropteroate. 6-Hydroxymethyl-7,8-dihydropterin diphosphate + 4-Aminobenzoate <=> Diphosphate + Dihydropteroate (R03067, EC 2.5.1.15). Catalysed by dihydropteroate synthase: folP.
(11) Dihydropteroate <=> Dihydrofolate. ATP + Dihydropteroate + L-Glutamate <=> ADP + Orthophosphate + Dihydrofolate (R02237, EC 6.3.2.12, 6.3.2.17). Catalysed by dihydrofolate synthase / folylpolyglutamate synthase: folC (LP6_1323).
(12) Dihydrofolate <=> Tetrahydrofolate. Tetrahydrofolate + NAD+ <=> Dihydrofolate + NADH + H+ (R00936, EC 1.5.1.3). Catalysed by dihydrofolate reductase: folA (LP6_0303). Alternatively: Tetrahydrofolate + NADP+ <=> Dihydrofolate + NADPH + H+ (R00939, EC 1.5.1.3). Catalysed by dihydrofolate reductase: folA.

## De novo purine biosynthesis, PRPP + glutamine => IMP (module M00048, partly present)
(1) 5-Phospho-alpha-D-ribose 1-diphosphate + L-Glutamine <=> 5-Phosphoribosylamine. 5-Phosphoribosylamine + Diphosphate + L-Glutamate <=> L-Glutamine + 5-Phospho-alpha-D-ribose 1-diphosphate + H2O (R01072, EC 2.4.2.14). Catalysed by amidophosphoribosyltransferase: purF (LP6_1653).
(2) 5-Phosphoribosylamine <=> 5'-Phosphoribosylglycinamide. ATP + 5-Phosphoribosylamine + Glycine <=> ADP + Orthophosphate + 5'-Phosphoribosylglycinamide (R04144, EC 6.3.4.13). Catalysed by phosphoribosylamine---glycine ligase: purD (LP6_1652).
(3) 5'-Phosphoribosylglycinamide <=> 5'-Phosphoribosyl-N-formylglycinamide. 10-Formyltetrahydrofolate + 5'-Phosphoribosylglycinamide <=> Tetrahydrofolate + 5'-Phosphoribosyl-N-formylglycinamide (R04325, EC 2.1.2.2). Catalysed by phosphoribosylglycinamide formyltransferase 1: purN (LP6_1651).
(4) 5'-Phosphoribosyl-N-formylglycinamide <=> 2-(Formamido)-N1-(5'-phosphoribosyl)acetamidine. ATP + 5'-Phosphoribosyl-N-formylglycinamide + L-Glutamine + H2O <=> ADP + Orthophosphate + 2-(Formamido)-N1-(5'-phosphoribosyl)acetamidine + L-Glutamate (R04463, EC 6.3.5.3). Catalysed by phosphoribosylformylglycinamidine synthase subunit PurQ / glutaminase: purQ (LP6_1655); phosphoribosylformylglycinamidine synthase subunit PurL: purL (LP6_1657).
(5) 2-(Formamido)-N1-(5'-phosphoribosyl)acetamidine <=> Aminoimidazole ribotide. ATP + 2-(Formamido)-N1-(5'-phosphoribosyl)acetamidine <=> ADP + Orthophosphate + Aminoimidazole ribotide (R04208, EC 6.3.3.1). Catalysed by phosphoribosylformylglycinamidine cyclo-ligase: purM (LP6_1656).
(6) Aminoimidazole ribotide <=> 5-Carboxyamino-1-(5-phospho-D-ribosyl)imidazole. ATP + Aminoimidazole ribotide + HCO3- <=> ADP + Orthophosphate + 5-Carboxyamino-1-(5-phospho-D-ribosyl)imidazole (R07404, EC 6.3.4.18). Catalysed by 5-(carboxyamino)imidazole ribonucleotide synthase: purK (LP6_0218).
(7) 5-Carboxyamino-1-(5-phospho-D-ribosyl)imidazole <=> 1-(5-Phospho-D-ribosyl)-5-amino-4-imidazolecarboxylate (R07405, EC 5.4.99.18). Catalysed by 5-(carboxyamino)imidazole ribonucleotide mutase: purE (LP6_0219).
(8) 1-(5-Phospho-D-ribosyl)-5-amino-4-imidazolecarboxylate <=> 1-(5'-Phosphoribosyl)-5-amino-4-(N-succinocarboxamide)-imidazole. ATP + 1-(5-Phospho-D-ribosyl)-5-amino-4-imidazolecarboxylate + L-Aspartate <=> ADP + Orthophosphate + 1-(5'-Phosphoribosyl)-5-amino-4-(N-succinocarboxamide)-imidazole (R04591, EC 6.3.2.6). Catalysed by phosphoribosylaminoimidazole-succinocarboxamide synthase: purC (LP6_1654).
(9) 1-(5'-Phosphoribosyl)-5-amino-4-(N-succinocarboxamide)-imidazole <=> 1-(5'-Phosphoribosyl)-5-amino-4-imidazolecarboxamide. 1-(5'-Phosphoribosyl)-5-amino-4-(N-succinocarboxamide)-imidazole <=> Fumarate + 1-(5'-Phosphoribosyl)-5-amino-4-imidazolecarboxamide (R04559, EC 4.3.2.2). Catalysed by adenylosuccinate lyase: purB.
(10) 1-(5'-Phosphoribosyl)-5-amino-4-imidazolecarboxamide <=> 1-(5'-Phosphoribosyl)-5-formamido-4-imidazolecarboxamide. 10-Formyltetrahydrofolate + 1-(5'-Phosphoribosyl)-5-amino-4-imidazolecarboxamide <=> Tetrahydrofolate + 1-(5'-Phosphoribosyl)-5-formamido-4-imidazolecarboxamide (R04560, EC 2.1.2.3). Catalysed by phosphoribosylaminoimidazolecarboxamide formyltransferase / IMP cyclohydrolase: purH (LP6_0452).
(11) 1-(5'-Phosphoribosyl)-5-formamido-4-imidazolecarboxamide <=> IMP. IMP + H2O <=> 1-(5'-Phosphoribosyl)-5-formamido-4-imidazolecarboxamide (R01127, EC 3.5.4.10). Catalysed by phosphoribosylaminoimidazolecarboxamide formyltransferase / IMP cyclohydrolase: purH.

## KDO2-lipid A biosynthesis, Raetz pathway, LpxL-LpxM type (module M00060, partly present)
(1) UDP-N-acetyl-alpha-D-glucosamine <=> UDP-3-O-(3-hydroxytetradecanoyl)-N-acetylglucosamine. (3R)-3-Hydroxytetradecanoyl-[acyl-carrier protein] + UDP-N-acetyl-alpha-D-glucosamine <=> Acyl-carrier protein + UDP-3-O-(3-hydroxytetradecanoyl)-N-acetylglucosamine (R04567, EC 2.3.1.129). Catalysed by UDP-N-acetylglucosamine acyltransferase: lpxA (LP6_0502), lpxA (LP6_2978).
(2) UDP-3-O-(3-hydroxytetradecanoyl)-N-acetylglucosamine <=> UDP-3-O-(3-hydroxytetradecanoyl)-D-glucosamine. UDP-3-O-(3-hydroxytetradecanoyl)-N-acetylglucosamine + H2O <=> UDP-3-O-(3-hydroxytetradecanoyl)-D-glucosamine + Acetate (R04587, EC 3.5.1.108). Catalysed by UDP-3-O-[3-hydroxymyristoyl] N-acetylglucosamine deacetylase: lpxC (LP6_2639).
(3) UDP-3-O-(3-hydroxytetradecanoyl)-D-glucosamine <=> UDP-2,3-bis(3-hydroxytetradecanoyl)glucosamine. UDP-3-O-(3-hydroxytetradecanoyl)-D-glucosamine + (3R)-3-Hydroxytetradecanoyl-[acyl-carrier protein] <=> UDP-2,3-bis(3-hydroxytetradecanoyl)glucosamine + Acyl-carrier protein (R04550, EC 2.3.1.191). Catalysed by UDP-3-O-[3-hydroxymyristoyl] glucosamine N-acyltransferase: lpxD2 (LP6_0105), lpxD1 (LP6_0500), lpxD (LP6_2979).
(4) UDP-2,3-bis(3-hydroxytetradecanoyl)glucosamine <=> Lipid X. UDP-2,3-bis(3-hydroxytetradecanoyl)glucosamine + H2O <=> UMP + Lipid X (R04549, EC 3.6.1.54). Catalysed by UDP-2,3-diacylglucosamine hydrolase: lpxH (LP6_1530).
(5) UDP-2,3-bis(3-hydroxytetradecanoyl)glucosamine + Lipid X <=> Lipid A disaccharide. UDP-2,3-bis(3-hydroxytetradecanoyl)glucosamine + Lipid X <=> UDP + Lipid A disaccharide (R04606, EC 2.4.1.182). Catalysed by lipid-A-disaccharide synthase: lpxB (LP6_1352), lpxB (LP6_2980).
(6) Lipid A disaccharide <=> 2,3,2'3'-Tetrakis(3-hydroxytetradecanoyl)-D-glucosaminyl-1,6-beta-D-glucosamine 1,4'-bisphosphate. ATP + Lipid A disaccharide <=> ADP + 2,3,2'3'-Tetrakis(3-hydroxytetradecanoyl)-D-glucosaminyl-1,6-beta-D-glucosamine 1,4'-bisphosphate (R04657, EC 2.7.1.130). Catalysed by tetraacyldisaccharide 4'-kinase: lpxK (LP6_1796).
(7) 2,3,2'3'-Tetrakis(3-hydroxytetradecanoyl)-D-glucosaminyl-1,6-beta-D-glucosamine 1,4'-bisphosphate <=> 3-Deoxy-D-manno-octulosonyl-lipid IV(A). 2,3,2'3'-Tetrakis(3-hydroxytetradecanoyl)-D-glucosaminyl-1,6-beta-D-glucosamine 1,4'-bisphosphate + CMP-3-deoxy-D-manno-octulosonate <=> 3-Deoxy-D-manno-octulosonyl-lipid IV(A) + CMP (R04658, EC 2.4.99.12). Catalysed by 3-deoxy-D-manno-octulosonic-acid transferase: kdtA (LP6_2368).
(8) 3-Deoxy-D-manno-octulosonyl-lipid IV(A) <=> KDO2-lipid IVA. 3-Deoxy-D-manno-octulosonyl-lipid IV(A) + CMP-3-deoxy-D-manno-octulosonate <=> KDO2-lipid IVA + CMP (R05074, EC 2.4.99.13). Catalysed by 3-deoxy-D-manno-octulosonic-acid transferase: kdtA.
(9) KDO2-lipid IVA <=> Lauroyl-KDO2-lipid IV(A). Dodecanoyl-[acyl-carrier protein] + KDO2-lipid IVA <=> Lauroyl-KDO2-lipid IV(A) + Acyl-carrier protein (R05146, EC 2.3.1.241). Catalysed by Kdo2-lipid IVA lauroyltransferase/acyltransferase: waaM2 (LP6_0355), waaM (LP6_2975), waaM1 (LP6_2976).
(10) Lauroyl-KDO2-lipid IV(A) <=> KDO2-lipid A. Reaction R05075. No gene is listed for this step.

## Pentose phosphate pathway (Pentose phosphate cycle) (module M00004, partly present)
(1) beta-D-Glucose 6-phosphate <=> D-Glucono-1,5-lactone 6-phosphate. Reaction R02736 (zwf), as in step 1 of module M00008. Alternatively: beta-D-Glucose 6-phosphate + NAD+ <=> D-Glucono-1,5-lactone 6-phosphate + NADH + H+ (R10907, EC 1.1.1.363). Catalysed by glucose-6-phosphate 1-dehydrogenase: zwf.
(2) D-Glucono-1,5-lactone 6-phosphate <=> 6-Phospho-D-gluconate. Reaction R02035 (pgl), as in step 2 of module M00008.
(3) 6-Phospho-D-gluconate <=> D-Ribulose 5-phosphate. Reaction R01528 or R10221. No gene is listed for this step.
(4) D-Ribulose 5-phosphate <=> D-Xylulose 5-phosphate (R01529, EC 5.1.3.1). Catalysed by ribulose-phosphate 3-epimerase: rpe (LP6_0648).
(5) From the product of step 3: D-Ribulose 5-phosphate <=> D-Ribose 5-phosphate. D-Ribose 5-phosphate <=> D-Ribulose 5-phosphate (R01056, EC 5.3.1.6). Catalysed by ribose 5-phosphate isomerase A: rpiA (LP6_0099).
(6) D-Ribose 5-phosphate + D-Xylulose 5-phosphate <=> Sedoheptulose 7-phosphate + D-Glyceraldehyde 3-phosphate. Sedoheptulose 7-phosphate + D-Glyceraldehyde 3-phosphate <=> D-Ribose 5-phosphate + D-Xylulose 5-phosphate (R01641, EC 2.2.1.1). Catalysed by transketolase: tktA (LP6_0144).
(7) Sedoheptulose 7-phosphate + D-Glyceraldehyde 3-phosphate <=> D-Erythrose 4-phosphate + D-Fructose 6-phosphate. Reaction R08575. No gene is listed for this step.
(8) D-Erythrose 4-phosphate + D-Xylulose 5-phosphate <=> D-Fructose 6-phosphate + D-Glyceraldehyde 3-phosphate. D-Fructose 6-phosphate + D-Glyceraldehyde 3-phosphate <=> D-Erythrose 4-phosphate + D-Xylulose 5-phosphate (R01067, EC 2.2.1.1). Catalysed by transketolase: tktA.
(9) D-Fructose 6-phosphate <=> alpha-D-Glucose 6-phosphate. Reaction R13199 (gpi), as in step 2 of module M00001.
(10) alpha-D-Glucose 6-phosphate <=> beta-D-Glucose 6-phosphate (R02739, EC 5.3.1.9). Catalysed by glucose-6-phosphate isomerase: gpi.

## Riboflavin biosynthesis, plants and bacteria, GTP => riboflavin/FMN/FAD (module M00125, partly present)
(1) GTP <=> 2,5-Diamino-6-(5-phospho-D-ribosylamino)pyrimidin-4(3H)-one. GTP + 4 H2O <=> Formate + 2,5-Diamino-6-(5-phospho-D-ribosylamino)pyrimidin-4(3H)-one + 2 Orthophosphate (R00425, EC 3.5.4.25). Catalysed by 3,4-dihydroxy 2-butanone 4-phosphate synthase / GTP cyclohydrolase II: ribA (LP6_1161).
(2) 2,5-Diamino-6-(5-phospho-D-ribosylamino)pyrimidin-4(3H)-one <=> 5-Amino-6-(5'-phosphoribosylamino)uracil. 2,5-Diamino-6-(5-phospho-D-ribosylamino)pyrimidin-4(3H)-one + H2O <=> 5-Amino-6-(5'-phosphoribosylamino)uracil + Ammonia (R03459, EC 3.5.4.26). Catalysed by diaminohydroxyphosphoribosylaminopyrimidine deaminase / 5-amino-6-(5-phosphoribosylamino)uracil reductase: ribD (LP6_1159).
(3) 5-Amino-6-(5'-phosphoribosylamino)uracil <=> 5-Amino-6-(5'-phospho-D-ribitylamino)uracil. 5-Amino-6-(5'-phospho-D-ribitylamino)uracil + NADP+ <=> 5-Amino-6-(5'-phosphoribosylamino)uracil + NADPH + H+ (R03458, EC 1.1.1.193). Catalysed by diaminohydroxyphosphoribosylaminopyrimidine deaminase / 5-amino-6-(5-phosphoribosylamino)uracil reductase: ribD.
(4) 5-Amino-6-(5'-phospho-D-ribitylamino)uracil <=> 5-Amino-6-(1-D-ribitylamino)uracil. Reaction R07280. No gene is listed for this step.
(5) New starting compound: D-Ribulose 5-phosphate <=> L-3,4-Dihydroxybutan-2-one 4-phosphate. D-Ribulose 5-phosphate <=> L-3,4-Dihydroxybutan-2-one 4-phosphate + Formate (R07281, EC 4.1.99.12). Catalysed by 3,4-dihydroxy 2-butanone 4-phosphate synthase / GTP cyclohydrolase II: ribA.
(6) 5-Amino-6-(1-D-ribitylamino)uracil + L-3,4-Dihydroxybutan-2-one 4-phosphate <=> 6,7-Dimethyl-8-(D-ribityl)lumazine. 5-Amino-6-(1-D-ribitylamino)uracil + L-3,4-Dihydroxybutan-2-one 4-phosphate <=> 6,7-Dimethyl-8-(D-ribityl)lumazine + 2 H2O + Orthophosphate (R04457, EC 2.5.1.78). Catalysed by 6,7-dimethyl-8-ribityllumazine synthase: ribH (LP6_1162).
(7) 6,7-Dimethyl-8-(D-ribityl)lumazine <=> Riboflavin. 2 6,7-Dimethyl-8-(D-ribityl)lumazine <=> Riboflavin + 5-Amino-6-(1-D-ribitylamino)uracil (R00066, EC 2.5.1.9). Catalysed by riboflavin synthase: ribE (LP6_1160).
(8) Riboflavin <=> FMN. ATP + Riboflavin <=> ADP + FMN (R00549, EC 2.7.1.26). Catalysed by riboflavin kinase / FMN adenylyltransferase: ribF (LP6_0924).
(9) FMN <=> FAD. ATP + FMN <=> Diphosphate + FAD (R00161, EC 2.7.7.2). Catalysed by riboflavin kinase / FMN adenylyltransferase: ribF.

## Leucine degradation, leucine => acetoacetate + acetyl-CoA (module M00036, partly present)
(1) L-Leucine <=> 4-Methyl-2-oxopentanoate. Reaction R01090. No gene is listed for this step.
(2) 4-Methyl-2-oxopentanoate + Enzyme N6-(lipoyl)lysine => [Dihydrolipoyllysine-residue (2-methylpropanoyl)transferase] S-(3-methylbutanoyl)dihydrolipoyllysine. 4-Methyl-2-oxopentanoate + Thiamin diphosphate <=> 3-Methyl-1-hydroxybutyl-ThPP + CO2 (R07601, EC 1.2.4.4). Catalysed by 2-oxoisovalerate dehydrogenase E1 component subunit alpha: pdhA (LP6_1536); 2-oxoisovalerate dehydrogenase E1 component subunit beta: acoB (LP6_1537); 2-oxoisovalerate dehydrogenase E1 component: LP6_2613. Then: 3-Methyl-1-hydroxybutyl-ThPP + Enzyme N6-(lipoyl)lysine <=> [Dihydrolipoyllysine-residue (2-methylpropanoyl)transferase] S-(3-methylbutanoyl)dihydrolipoyllysine + Thiamin diphosphate (R07602, EC 1.2.4.4). Catalysed by 2-oxoisovalerate dehydrogenase E1 component subunit alpha: pdhA; 2-oxoisovalerate dehydrogenase E1 component subunit beta: acoB; 2-oxoisovalerate dehydrogenase E1 component: LP6_2613.
(3) [Dihydrolipoyllysine-residue (2-methylpropanoyl)transferase] S-(3-methylbutanoyl)dihydrolipoyllysine <=> 3-Methylbutanoyl-CoA + Enzyme N6-(dihydrolipoyl)lysine. 3-Methylbutanoyl-CoA + Enzyme N6-(dihydrolipoyl)lysine <=> CoA + [Dihydrolipoyllysine-residue (2-methylpropanoyl)transferase] S-(3-methylbutanoyl)dihydrolipoyllysine (R04097, EC 2.3.1.168). Catalysed by 2-oxoisovalerate dehydrogenase E2 component (dihydrolipoyl transacylase): odp2 (LP6_1538).
(4) Enzyme N6-(dihydrolipoyl)lysine <=> Enzyme N6-(lipoyl)lysine. Reaction R07618 (lpdA), as in step 6 of module M00009.
(5) From the product of step 3: 3-Methylbutanoyl-CoA <=> 3-Methylcrotonyl-CoA. 3-Methylbutanoyl-CoA + FAD <=> 3-Methylcrotonyl-CoA + FADH2 (R04095, EC 1.3.8.4). Catalysed by isovaleryl-CoA dehydrogenase: LP6_1802.
(6) 3-Methylcrotonyl-CoA <=> 3-Methylglutaconyl-CoA. ATP + 3-Methylcrotonyl-CoA + HCO3- <=> ADP + Orthophosphate + 3-Methylglutaconyl-CoA (R04138, EC 6.4.1.4). Catalysed by 3-methylcrotonyl-CoA carboxylase alpha subunit: mccA (LP6_1807); 3-methylcrotonyl-CoA carboxylase beta subunit: LP6_1805.
(7) 3-Methylglutaconyl-CoA <=> (S)-3-Hydroxy-3-methylglutaryl-CoA. (S)-3-Hydroxy-3-methylglutaryl-CoA <=> 3-Methylglutaconyl-CoA + H2O (R02085, EC 4.2.1.18). Catalysed by methylglutaconyl-CoA hydratase: LP6_1806.
(8) (S)-3-Hydroxy-3-methylglutaryl-CoA <=> Acetoacetate. (S)-3-Hydroxy-3-methylglutaryl-CoA <=> Acetyl-CoA + Acetoacetate (R01360, EC 4.1.3.4). Catalysed by hydroxymethylglutaryl-CoA lyase: mvaB (LP6_1808).

## Ubiquinone biosynthesis, prokaryotes, chorismate (+ polyprenyl-PP) => ubiquinol (module M00117, partly present)
(1) Chorismate <=> 4-Hydroxybenzoate. Reaction R01302. No gene is listed for this step.
(2) 4-Hydroxybenzoate + all-trans-Polyprenyl diphosphate <=> 4-Hydroxy-3-polyprenylbenzoate. all-trans-Polyprenyl diphosphate + 4-Hydroxybenzoate <=> 4-Hydroxy-3-polyprenylbenzoate + Diphosphate (R05000, EC 2.5.1.39). Catalysed by 4-hydroxybenzoate polyprenyltransferase: ubiA (LP6_1411).
(3) 4-Hydroxy-3-polyprenylbenzoate <=> 2-Polyprenylphenol. 2-Polyprenylphenol + CO2 <=> 4-Hydroxy-3-polyprenylbenzoate (R04985, EC 4.1.1.98). Catalysed by 4-hydroxy-3-polyprenylbenzoate decarboxylase: ubiD (LP6_2968); flavin prenyltransferase: ubiX (LP6_2913).
(4) 2-Polyprenylphenol <=> 2-Polyprenyl-6-hydroxyphenol. 2-Polyprenylphenol + NADPH + H+ + Oxygen <=> 2-Polyprenyl-6-hydroxyphenol + NADP+ + H2O (R08768, EC 1.14.13.240). Catalysed by 2-polyprenylphenol 6-hydroxylase: ubiH (LP6_0084).
(5) 2-Polyprenyl-6-hydroxyphenol <=> 2-Polyprenyl-6-methoxyphenol. 2-Polyprenyl-6-hydroxyphenol + S-Adenosyl-L-methionine <=> 2-Polyprenyl-6-methoxyphenol + S-Adenosyl-L-homocysteine (R08769, EC 2.1.1.222). Catalysed by 2-polyprenyl-6-hydroxyphenyl methylase / 3-demethylubiquinone-9 3-methyltransferase: ubiG (LP6_1676).
(6) 2-Polyprenyl-6-methoxyphenol <=> 2-Methoxy-6-all-trans-polyprenyl-1,4-benzoquinol. 2-Polyprenyl-6-methoxyphenol + Oxygen <=> 2-Methoxy-6-all-trans-polyprenyl-1,4-benzoquinol + H2O (R12658, EC 1.14.13.-). Catalysed by 2-octaprenyl-6-methoxyphenol hydroxylase: ubiH1 (LP6_0083).
(7) 2-Methoxy-6-all-trans-polyprenyl-1,4-benzoquinol <=> 5-Methoxy-2-methyl-3-(all-trans-polyprenyl)benzene-1,4-diol. S-Adenosyl-L-methionine + 2-Methoxy-6-all-trans-polyprenyl-1,4-benzoquinol <=> S-Adenosyl-L-homocysteine + 5-Methoxy-2-methyl-3-(all-trans-polyprenyl)benzene-1,4-diol (R09737, EC 2.1.1.201). Catalysed by demethylmenaquinone methyltransferase / 2-methoxy-6-polyprenyl-1,4-benzoquinol methylase: ubiE (LP6_2934).
(8) 5-Methoxy-2-methyl-3-(all-trans-polyprenyl)benzene-1,4-diol <=> 3-Demethylubiquinol. 5-Methoxy-2-methyl-3-(all-trans-polyprenyl)benzene-1,4-diol + Reduced acceptor + Oxygen <=> 3-Demethylubiquinol + Acceptor + H2O (R12067, EC 1.14.99.60). Catalysed by 3-demethoxyubiquinol 3-hydroxylase: LP6_0029.
(9) 3-Demethylubiquinol <=> Ubiquinol. S-Adenosyl-L-methionine + 3-Demethylubiquinol <=> S-Adenosyl-L-homocysteine + Ubiquinol (R12657, EC 2.1.1.64). Catalysed by 2-polyprenyl-6-hydroxyphenyl methylase / 3-demethylubiquinone-9 3-methyltransferase: ubiG.

## De novo pyrimidine biosynthesis, glutamine (+ PRPP) => UMP (module M00051, partly present)
(1) L-Glutamine <=> Carbamoyl phosphate. 2 ATP + L-Glutamine + HCO3- + H2O <=> 2 ADP + Orthophosphate + L-Glutamate + Carbamoyl phosphate (R00575, EC 6.3.5.5). Catalysed by carbamoyl-phosphate synthase large subunit: carB (LP6_2656); carbamoyl-phosphate synthase small subunit: carA (LP6_2003).
(2) Carbamoyl phosphate <=> N-Carbamoyl-L-aspartate. Carbamoyl phosphate + L-Aspartate <=> Orthophosphate + N-Carbamoyl-L-aspartate (R01397, EC 2.1.3.2). Catalysed by aspartate carbamoyltransferase catalytic subunit: pyrB (LP6_0569).
(3) N-Carbamoyl-L-aspartate <=> (S)-Dihydroorotate. (S)-Dihydroorotate + H2O <=> N-Carbamoyl-L-aspartate (R01993, EC 3.5.2.3). Catalysed by dihydroorotase: pyrC (LP6_3002).
(4) (S)-Dihydroorotate <=> Orotate. (S)-Dihydroorotate + Quinone <=> Orotate + Hydroquinone (R01868, EC 1.3.5.2). Catalysed by dihydroorotate dehydrogenase: pyrD (LP6_1799).
(5) Orotate + 5-Phospho-alpha-D-ribose 1-diphosphate <=> Orotidine 5'-phosphate. Orotidine 5'-phosphate + Diphosphate <=> Orotate + 5-Phospho-alpha-D-ribose 1-diphosphate (R01870, EC 2.4.2.10). Catalysed by orotate phosphoribosyltransferase: pyrE (LP6_1187).
(6) Orotidine 5'-phosphate <=> UMP. Orotidine 5'-phosphate <=> UMP + CO2 (R00965, EC 4.1.1.23). Catalysed by orotidine-5'-phosphate decarboxylase: pyrF (LP6_1406).

## Pyridoxal phosphate biosynthesis, erythrose-4P => pyridoxal-P (module M00124, partly present)
(1) D-Erythrose 4-phosphate <=> 4-Phospho-D-erythronate. Reaction R01825. No gene is listed for this step.
(2) 4-Phospho-D-erythronate <=> 2-Oxo-3-hydroxy-4-phosphobutanoate. 4-Phospho-D-erythronate + NAD+ <=> 2-Oxo-3-hydroxy-4-phosphobutanoate + NADH + H+ (R04210, EC 1.1.1.290). Catalysed by erythronate-4-phosphate dehydrogenase: pdxB (LP6_0906).
(3) 2-Oxo-3-hydroxy-4-phosphobutanoate <=> O-Phospho-4-hydroxy-L-threonine. O-Phospho-4-hydroxy-L-threonine + 2-Oxoglutarate <=> 2-Oxo-3-hydroxy-4-phosphobutanoate + L-Glutamate (R05085, EC 2.6.1.52). Catalysed by phosphoserine aminotransferase: serC (LP6_1399).
(4) O-Phospho-4-hydroxy-L-threonine <=> 2-Amino-3-oxo-4-phosphonooxybutyrate. O-Phospho-4-hydroxy-L-threonine + NAD+ <=> 2-Amino-3-oxo-4-phosphonooxybutyrate + NADH + H+ (R05681, EC 1.1.1.262). Catalysed by 4-hydroxythreonine-4-phosphate dehydrogenase: pdxA (LP6_0302).
(5) 2-Amino-3-oxo-4-phosphonooxybutyrate <=> 3-Amino-2-oxopropyl phosphate. 2-Amino-3-oxo-4-phosphonooxybutyrate <=> 3-Amino-2-oxopropyl phosphate + CO2 (R07406, EC 1.1.1.262). Catalysed by 4-hydroxythreonine-4-phosphate dehydrogenase: pdxA.
(6) 3-Amino-2-oxopropyl phosphate <=> Pyridoxine phosphate. 3-Amino-2-oxopropyl phosphate + 1-Deoxy-D-xylulose 5-phosphate <=> Pyridoxine phosphate + Orthophosphate + 2 H2O (R05838, EC 2.6.99.2). Catalysed by pyridoxine 5-phosphate synthase: pdxJ (LP6_0934).
(7) Pyridoxine phosphate <=> Pyridoxal phosphate. Pyridoxine phosphate + Oxygen <=> Hydrogen peroxide + Pyridoxal phosphate (R00278, EC 1.4.3.5). Catalysed by pyridoxamine 5'-phosphate oxidase: pdxH (LP6_0529), LP6_2160.

## Tyrosine degradation, tyrosine => homogentisate (module M00044, partly present)
(1) L-Tyrosine <=> 3-(4-Hydroxyphenyl)pyruvate. L-Tyrosine + 2-Oxoglutarate <=> 3-(4-Hydroxyphenyl)pyruvate + L-Glutamate (R00734, EC 2.6.1.1, 2.6.1.9). Catalysed by aspartate aminotransferase: aatA (LP6_0076), aspB (LP6_2566); histidinol-phosphate aminotransferase: hisC, hisC2.
(2) 3-(4-Hydroxyphenyl)pyruvate <=> Homogentisate. 3-(4-Hydroxyphenyl)pyruvate + Oxygen <=> Homogentisate + CO2 (R02521, EC 1.13.11.27). Catalysed by 4-hydroxyphenylpyruvate dioxygenase: lly (LP6_2307).
(3) Homogentisate <=> 4-Maleylacetoacetate. Homogentisate + Oxygen <=> 4-Maleylacetoacetate (R02519, EC 1.13.11.5). Catalysed by homogentisate 1,2-dioxygenase: LP6_1267.
(4) 4-Maleylacetoacetate <=> 4-Fumarylacetoacetate (R03181, EC 5.2.1.2). Catalysed by maleylacetoacetate isomerase: maiA (LP6_2309).
(5) 4-Fumarylacetoacetate <=> Acetoacetate + Fumarate. Acetoacetate + Fumarate <=> 4-Fumarylacetoacetate + H2O (R01364, EC 3.7.1.2). Catalysed by fumarylacetoacetate (FAA) hydrolase: LP6_2308.

## C5 isoprenoid biosynthesis, mevalonate pathway (module M00095, partly present)
(1) Acetyl-CoA <=> Acetoacetyl-CoA. Reaction R00238 (fadA3, atoB, fadA), as in step 28 of module M00087.
(2) Acetoacetyl-CoA + Acetyl-CoA <=> (S)-3-Hydroxy-3-methylglutaryl-CoA. Reaction R01978. No gene is listed for this step.
(3) (S)-3-Hydroxy-3-methylglutaryl-CoA <=> (R)-Mevalonate. Reaction R02082. No gene is listed for this step.
(4) (R)-Mevalonate <=> (R)-5-Phosphomevalonate. ATP + (R)-Mevalonate <=> ADP + (R)-5-Phosphomevalonate (R02245, EC 2.7.1.36). Catalysed by mevalonate kinase: LP6_2019.
(5) (R)-5-Phosphomevalonate <=> (R)-5-Diphosphomevalonate. Reaction R03245. No gene is listed for this step.
(6) (R)-5-Diphosphomevalonate <=> Isopentenyl diphosphate. ATP + (R)-5-Diphosphomevalonate <=> ADP + Orthophosphate + Isopentenyl diphosphate + CO2 (R01121, EC 4.1.1.33). Catalysed by diphosphomevalonate decarboxylase: mvaD (LP6_2020).
(7) Isopentenyl diphosphate <=> Dimethylallyl diphosphate (R01123, EC 5.3.3.2). Catalysed by isopentenyl-diphosphate Delta-isomerase: LP6_2031.

## Ketone body biosynthesis, acetyl-CoA => acetoacetate/3-hydroxybutyrate/acetone (module M00088, partly present)
(1) Acetyl-CoA <=> Acetoacetyl-CoA. Reaction R00238 (fadA3, atoB, fadA), as in step 28 of module M00087.
(2) Acetoacetyl-CoA + Acetyl-CoA <=> (S)-3-Hydroxy-3-methylglutaryl-CoA. Reaction R01978. No gene is listed for this step.
(3) (S)-3-Hydroxy-3-methylglutaryl-CoA <=> Acetoacetate + Acetyl-CoA. Reaction R01360 (mvaB), as in step 8 of module M00036.
(4) Acetoacetate <=> (R)-3-Hydroxybutanoate. (R)-3-Hydroxybutanoate + NAD+ <=> Acetoacetate + NADH + H+ (R01361, EC 1.1.1.30). Catalysed by 3-hydroxybutyrate dehydrogenase: bdhA (LP6_2343).
(5) From the product of step 3: Acetoacetate <=> Acetone. Acetoacetate <=> Acetone + CO2 (R01366, EC 4.1.1.4). Catalysed by acetoacetate decarboxylase: adc (LP6_0655).

## Arginine biosynthesis, glutamate => acetylcitrulline => arginine (module M00845, partly present)
(1) L-Glutamate <=> N-Acetyl-L-glutamate. Reaction R00259. No gene is listed for this step.
(2) N-Acetyl-L-glutamate <=> N-Acetyl-L-glutamate 5-phosphate. Reaction R02649. No gene is listed for this step.
(3) N-Acetyl-L-glutamate 5-phosphate <=> N-Acetyl-L-glutamate 5-semialdehyde. Reaction R03443. No gene is listed for this step.
(4) N-Acetyl-L-glutamate 5-semialdehyde <=> N-Acetylornithine. N-Acetylornithine + 2-Oxoglutarate <=> N-Acetyl-L-glutamate 5-semialdehyde + L-Glutamate (R02283, EC 2.6.1.11). Catalysed by acetylornithine/N-succinyldiaminopimelate aminotransferase: argD.
(5) N-Acetylornithine + Carbamoyl phosphate <=> N-Acetyl-L-citrulline. Reaction R07245. No gene is listed for this step.
(6) N-Acetyl-L-citrulline <=> L-Citrulline. N-Acetyl-L-citrulline + H2O <=> Acetate + L-Citrulline (R09107, EC 3.5.1.16). Catalysed by acetylornithine deacetylase: argE (LP6_1145).
(7) L-Citrulline + L-Aspartate <=> N-(L-Arginino)succinate. Reaction R01954 (argG), as in step 2 of module M00844.
(8) N-(L-Arginino)succinate <=> L-Arginine + Fumarate. Reaction R01086 (argH), as in step 3 of module M00844.

## Adenine ribonucleotide degradation, AMP => Urate (module M00958, partly present)
(1) AMP <=> IMP. Reaction R00181. No gene is listed for this step.
(2) IMP <=> Inosine. IMP + H2O <=> Inosine + Orthophosphate (R01126, EC 3.1.3.5). Catalysed by 5'-nucleotidase: LP6_2709; 5'/3'-nucleotidase: surE (LP6_1264).
(3) From the substrate of step 1: AMP <=> Adenosine. AMP + H2O <=> Adenosine + Orthophosphate (R00183, EC 3.1.3.5). Catalysed by 5'-nucleotidase: LP6_2709; 5'/3'-nucleotidase: surE.
(4) Adenosine <=> Inosine. Adenosine + H2O <=> Inosine + Ammonia (R01560, EC 3.5.4.4). Catalysed by adenosine deaminase: add (LP6_0488), add1 (LP6_0561); purine-nucleoside/S-methyl-5'-thioadenosine phosphorylase / adenosine deaminase: LP6_1313.
